Others in Acinetobacter baumannii OIFC189
Subsystem of AGORA2 Acinetobacter baumannii OIFC189, a genome-scale metabolic model of Acinetobacter baumannii OIFC189, version 2.01. It holds 4 reactions and 8 genes.

- Malonate + H+ -> Acetate + CO2 in the cytosol. Malonate decarboxylase (EC 4.1.1.89), encoded by unknown gene and ACIN5189_RS07185 and ACIN5189_RS07190 and unknown genes and ACIN5189_RS07180 and ACIN5189_RS07170. MetaNetX MNXR8903.
- NADP+ + Protein dithiol <-> H+ + NADPH + Protein disulfide in the cytosol. NADPH protein-disulfide oxidoreductase, encoded by ACIN5189_RS17370. MetaNetX MNXR7442.
- Ubiquinone-8 + Tricarballylate -> cis-Aconitate + Ubiquinol-8 in the cytosol. Tricarballylate oxidase, encoded by ACIN5189_RS21470 and ACIN5189_RS21475. MetaNetX MNXR80843.
- H2O + Peptide-L-methionine + Oxidized thioredoxin <-> Peptide-L-methionine (R)-S-oxide + Reduced thioredoxin in the cytosol. Peptide-methionine thioredoxin-disulfide S-oxidoreductase, encoded by ACIN5189_RS07395. MetaNetX MNXR85179.

Genes: ACIN5189_RS07185, ACIN5189_RS07190, ACIN5189_RS07180, ACIN5189_RS07170, ACIN5189_RS17370, ACIN5189_RS21470, ACIN5189_RS21475, ACIN5189_RS07395